Ascorbate and aldarate metabolism in an organism or community that the file does not name
Subsystem of workspaceWorkingMsiModel25Aug (franciscozorrilla/Chalmers-iGEM2018), a genome-scale metabolic model of an organism or community that the file does not name. It holds 15 reactions and 9 genes.

- H2O + lipoyllysine <=> lipoic acid + lysine in the system. HMR_6405 (EC 3.1.1.13), encoded by LIPA or CEL.
- ascorbate + lipoic acid <=> dehydroascorbic acid + dihydrolipoate in the system. HMR_6394 (EC 1.8.5.-), no gene assigned.
- dehydroascorbic acid + H2O <=> hydroxide + monodehydroascorbate in the system. HMR_6393, no gene assigned.
- dehydroascorbic acid + H+ + NADPH => ascorbate + NADP+ in the system. HMR_6396, encoded by GLRX2 or GLRX.
- ascorbate + 2 H+ + 2 O2- => dehydroascorbic acid + 2 H2O2 in the system. HMR_8619, no gene assigned.
- dehydroascorbic acid + 2 GSH => ascorbate + GSSG in the system. HMR_8620, no gene assigned.
- dehydroascorbic acid + H2O => 2,3-diketo-L-gulonate in the system. HMR_8621, no gene assigned.
- 2,3-diketo-L-gulonate + H2O => CO2 + L-lyxonate in the system. HMR_8622, no gene assigned.
- 2,3-diketo-L-gulonate + H2O => CO2 + L-xylonate in the system. HMR_8623, no gene assigned.
- 2,3-diketo-L-gulonate + H2O2 => oxalate + threonate in the system. HMR_8624, no gene assigned.
- 2,3-diketo-L-gulonate + H2O => L-erythrulose + oxalate in the system. HMR_8625, no gene assigned.
- D-glucurono-6,3-lactone + H2O <=> glucuronate in the system. HMR_8345, no gene assigned.
- D-glucurono-6,3-lactone + H+ + NADPH <=> L-gulono-1,4-lactone + NADP+ in the system. HMR_8348, no gene assigned.
- H2O + L-gulono-1,4-lactone <=> L-gulonate in the system. HMR_8346, no gene assigned.
- D-glucurono-6,3-lactone + 2 H2O + NAD+ => D-glucarate + H+ + NADH in the system. HMR_8349 (EC 1.2.1.3), encoded by ALDH3A2 or ALDH2 or ALDH1B1 or ALDH9A1 or ALDH7A1.